# Microbial metabolism in diverse environments - Chenopodium album (lamb's quarters)
KEGG pathway calb01120
Organism: Chenopodium album (lamb's quarters)
Derived from the reference map by orthology, which does not show that the pathway is active here.
Only part of this genome's gene assignments is listed here.
Class: Pathway map

[Assimilatory nitrate reduction, nitrate => ammonia (module M00531, complete in this genome)]
1. Nitrate <=> Nitrite. Nitrite + NAD+ + H2O <=> Nitrate + NADH + H+ (R00794, EC 1.7.1.1, 1.7.1.2). Catalysed by nitrate reductase (NAD(P)H): LOC145586970 (145586970), LOC145614665 (145614665), LOC145639794 (145639794). Alternatively: Nitrite + NADP+ + H2O <=> Nitrate + NADPH + H+ (R00796, EC 1.7.1.2, 1.7.1.3). Catalysed by nitrate reductase (NAD(P)H): LOC145586970, LOC145614665, LOC145639794.
2. Nitrite <=> Ammonia. Reaction R00790 or R00787 or R00789.

[CAM (Crassulacean acid metabolism), dark (module M00168, complete in this genome)]
1. Phosphoenolpyruvate + CO2 <=> Oxaloacetate. Orthophosphate + Oxaloacetate <=> H2O + Phosphoenolpyruvate + CO2 (R00345, EC 4.1.1.31). Catalysed by phosphoenolpyruvate carboxylase: LOC145558244 (145558244), LOC145558559 (145558559), LOC145563648 (145563648), LOC145574797 (145574797), LOC145589572 (145589572), LOC145601246 (145601246), LOC145606154 (145606154), LOC145620376 (145620376), LOC145629218 (145629218).
2. Oxaloacetate <=> (S)-Malate. (S)-Malate + NAD+ <=> Oxaloacetate + NADH + H+ (R00342, EC 1.1.1.37). Catalysed by malate dehydrogenase: LOC145559183 (145559183), LOC145562221 (145562221), LOC145574810 (145574810), LOC145601000 (145601000), LOC145603735 (145603735), LOC145629230 (145629230), LOC145636119 (145636119).

[C4-dicarboxylic acid cycle, NAD - malic enzyme type (module M00171, partly present)]
1. Phosphoenolpyruvate <=> Oxaloacetate. Reaction R00345 (LOC145558244, LOC145558559, LOC145563648, LOC145574797, LOC145589572, LOC145601246, LOC145606154, LOC145620376, LOC145629218), as in step 1 of module M00168.
2. Oxaloacetate <=> L-Aspartate. L-Aspartate + 2-Oxoglutarate <=> Oxaloacetate + L-Glutamate (R00355, EC 2.6.1.1). Catalysed by aspartate aminotransferase, mitochondrial: LOC145559873 (145559873), LOC145587803 (145587803), LOC145620798 (145620798).
3. L-Aspartate <=> Oxaloacetate. Reaction R00355 (LOC145559873, LOC145587803, LOC145620798), as in step 2 of module M00171.
4. Oxaloacetate <=> (S)-Malate. Reaction R00342 (LOC145559183, LOC145562221, LOC145574810, LOC145601000, LOC145603735, LOC145629230, LOC145636119), as in step 2 of module M00168.
5. (S)-Malate <=> Pyruvate. Reaction R00214.
6. Pyruvate <=> L-Alanine. Reaction R00258.
7. L-Alanine <=> Pyruvate. Reaction R00258.
8. Pyruvate <=> Phosphoenolpyruvate. ATP + Pyruvate + Orthophosphate <=> AMP + Phosphoenolpyruvate + Diphosphate (R00206, EC 2.7.9.1). Catalysed by pyruvate, orthophosphate dikinase: LOC145586289 (145586289), LOC145613055 (145613055), LOC145638989 (145638989).

[Pentose phosphate pathway, oxidative phase, glucose-6P => ribulose-5P (module M00006, partly present)]
1. beta-D-Glucose 6-phosphate <=> D-Glucono-1,5-lactone 6-phosphate. Reaction R02736 or R10907.
2. D-Glucono-1,5-lactone 6-phosphate <=> 6-Phospho-D-gluconate. Reaction R02035.
3. 6-Phospho-D-gluconate <=> D-Ribulose 5-phosphate. 6-Phospho-D-gluconate + NADP+ <=> D-Ribulose 5-phosphate + CO2 + NADPH + H+ (R01528, EC 1.1.1.44). Catalysed by 6-phosphogluconate dehydrogenase: LOC145558485 (145558485), LOC145562262 (145562262), LOC145567754 (145567754), LOC145592242 (145592242), LOC145598039 (145598039), LOC145601102 (145601102). Alternatively: 6-Phospho-D-gluconate + NAD+ <=> D-Ribulose 5-phosphate + CO2 + NADH + H+ (R10221, EC 1.1.1.343). Catalysed by 6-phosphogluconate dehydrogenase: LOC145558485, LOC145562262, LOC145567754, LOC145592242, LOC145598039, LOC145601102.

[Further reactions]
- Acetyl-CoA <=> Malonyl-CoA. ATP + Acetyl-CoA + HCO3- <=> ADP + Orthophosphate + Malonyl-CoA (R00742, EC 6.4.1.2). Catalysed by acetyl-CoA carboxylase, biotin carboxylase subunit: LOC145579122 (145579122), LOC145610004 (145610004), LOC145635986 (145635986).
- Fumarate <=> (S)-Malate. (S)-Malate <=> Fumarate + H2O (R01082, EC 4.2.1.2). Catalysed by fumarate hydratase, class II: LOC145572092 (145572092), LOC145616412 (145616412), LOC145624117 (145624117).
- Isocitrate <=> cis-Aconitate. Isocitrate <=> cis-Aconitate + H2O (R01900, EC 4.2.1.3). Catalysed by aconitate hydratase: LOC145570535 (145570535), LOC145570537 (145570537), LOC145616537 (145616537), LOC145617779 (145617779), LOC145623844 (145623844), LOC145623846 (145623846).
- cis-Aconitate <=> Citrate. Citrate <=> cis-Aconitate + H2O (R01325, EC 4.2.1.3). Catalysed by aconitate hydratase: LOC145570535, LOC145570537, LOC145616537, LOC145617779, LOC145623844, LOC145623846.
- Citrate <=> Acetyl-CoA. ATP + Citrate + CoA <=> ADP + Orthophosphate + Acetyl-CoA + Oxaloacetate (R00352, EC 2.3.3.8). Catalysed by ATP citrate (pro-S)-lyase: LOC145562883 (145562883), LOC145582812 (145582812), LOC145582981 (145582981), LOC145600144 (145600144), LOC145606689 (145606689), LOC145609738 (145609738), LOC145631393 (145631393), LOC145631953 (145631953), LOC145641374 (145641374).
- 2-Oxoglutarate <=> L-Glutamate. L-Glutamate + NADP+ + H2O <=> 2-Oxoglutarate + Ammonia + NADPH + H+ (R00248, EC 1.4.1.3, 1.4.1.4). Catalysed by glutamate dehydrogenase (NAD(P)+): LOC145583164 (145583164), LOC145607866 (145607866), LOC145632160 (145632160); glutamate dehydrogenase (NADP+): LOC145558616 (145558616), LOC145587884 (145587884), LOC145620770 (145620770).
- D-Glyceraldehyde 3-phosphate <=> Glycerone phosphate (R01015, EC 5.3.1.1). Catalysed by triosephosphate isomerase (TIM): LOC145559049 (145559049), LOC145571595 (145571595), LOC145590022 (145590022), LOC145591223 (145591223), LOC145595152 (145595152), LOC145616560 (145616560), LOC145620291 (145620291), LOC145620328 (145620328), LOC145642342 (145642342).
- D-Glyceraldehyde 3-phosphate + Glycerone phosphate <=> D-Fructose 1,6-bisphosphate. D-Fructose 1,6-bisphosphate <=> Glycerone phosphate + D-Glyceraldehyde 3-phosphate (R01068, EC 4.1.2.13). Catalysed by fructose-bisphosphate aldolase, class I: LOC145558892 (145558892), LOC145570570 (145570570), LOC145572512 (145572512), LOC145576108 (145576108), LOC145589888 (145589888), LOC145603606 (145603606), LOC145603761 (145603761), LOC145618672 (145618672), LOC145618695 (145618695), LOC145619250 (145619250), LOC145623792 (145623792), LOC145623805 (145623805), LOC145626455 (145626455), LOC145629506 (145629506).
- D-Erythrose 4-phosphate + Glycerone phosphate <=> Sedoheptulose 1,7-bisphosphate. Sedoheptulose 1,7-bisphosphate <=> Glycerone phosphate + D-Erythrose 4-phosphate (R01829, EC 4.1.2.13). Catalysed by fructose-bisphosphate aldolase, class I: LOC145558892, LOC145570570, LOC145572512, LOC145576108, LOC145589888, LOC145603606, LOC145603761, LOC145618672, LOC145618695, LOC145619250, LOC145623792, LOC145623805, LOC145626455, LOC145629506.
- D-Ribulose 5-phosphate <=> D-Ribulose 1,5-bisphosphate. ATP + D-Ribulose 5-phosphate <=> ADP + D-Ribulose 1,5-bisphosphate (R01523, EC 2.7.1.19). Catalysed by phosphoribulokinase: LOC145567954 (145567954), LOC145594344 (145594344), LOC145598167 (145598167).
- L-Serine <=> Hydroxypyruvate. L-Serine + Glyoxylate <=> Hydroxypyruvate + Glycine (R00588, EC 2.6.1.45). Catalysed by alanine-glyoxylate transaminase / serine-glyoxylate transaminase / serine-pyruvate transaminase: LOC145574211 (145574211), LOC145604555 (145604555), LOC145628487 (145628487).
- Acetate <=> Acetyl-CoA. ATP + Acetate + CoA <=> AMP + Diphosphate + Acetyl-CoA (R00235, EC 6.2.1.1). Catalysed by acetyl-CoA synthetase: LOC145562451 (145562451), LOC145601055 (145601055), LOC145643023 (145643023); acetate/butyrate---CoA ligase: LOC145562854 (145562854), LOC145606793 (145606793), LOC145631433 (145631433).
- Formate + Tetrahydrofolate <=> 10-Formyltetrahydrofolate. Tetrahydrofolate + Formate + ATP <=> ADP + Orthophosphate + 10-Formyltetrahydrofolate (R00943, EC 6.3.4.3). Catalysed by formate--tetrahydrofolate ligase: LOC145574135 (145574135), LOC145606301 (145606301), LOC145628380 (145628380).
- (2R)-3-Sulfolactate <=> 3-Sulfopyruvate. (2R)-3-Sulfolactate + NAD+ <=> 3-Sulfopyruvate + NADH + H+ (R07136, EC 1.1.1.37). Catalysed by malate dehydrogenase: LOC145559183, LOC145562221, LOC145574810, LOC145601000, LOC145603735, LOC145629230, LOC145636119.
- L-Aspartate <=> 4-Phospho-L-aspartate. ATP + L-Aspartate <=> ADP + 4-Phospho-L-aspartate (R00480, EC 2.7.2.4). Catalysed by bifunctional aspartokinase / homoserine dehydrogenase 1: LOC145562640 (145562640), LOC145608027 (145608027), LOC145631684 (145631684).
- Adenylyl sulfate <=> 3'-Phosphoadenylyl sulfate. ATP + Adenylyl sulfate <=> ADP + 3'-Phosphoadenylyl sulfate (R00509, EC 2.7.1.25). Catalysed by adenylylsulfate kinase: LOC145582251 (145582251), LOC145607879 (145607879), LOC145630841 (145630841).
- Succinate <=> Succinyl-CoA. ITP + Succinate + CoA <=> IDP + Orthophosphate + Succinyl-CoA (R00727, EC 6.2.1.4). Catalysed by succinyl-CoA synthetase alpha subunit: LOC145558203 (145558203), LOC145587317 (145587317), LOC145619307 (145619307); succinyl-CoA synthetase beta subunit: LOC145561853 (145561853), LOC145562048 (145562048), LOC145600927 (145600927).
- Fumarate + Acetoacetate <=> 4-Fumarylacetoacetate. Acetoacetate + Fumarate <=> 4-Fumarylacetoacetate + H2O (R01364, EC 3.7.1.2). Catalysed by fumarylacetoacetase: LOC145579614 (145579614), LOC145636478 (145636478).
- Pyruvate <=> Phosphoenolpyruvate. ATP + Pyruvate <=> ADP + Phosphoenolpyruvate (R00200, EC 2.7.1.40). Catalysed by pyruvate kinase: LOC145558154 (145558154), LOC145564378 (145564378), LOC145567152 (145567152), LOC145567893 (145567893), LOC145582462 (145582462), LOC145589304 (145589304), LOC145593846 (145593846), LOC145597866 (145597866), LOC145599370 (145599370), LOC145603589 (145603589), LOC145604153 (145604153), LOC145606693 (145606693), LOC145607928 (145607928), LOC145608570 (145608570), LOC145616593 (145616593), LOC145621545 (145621545), LOC145623820 (145623820), LOC145629135 (145629135), LOC145631575 (145631575), LOC145632316 (145632316).
- Pyruvate <=> Acetyl-CoA. Pyruvate + CoA + NAD+ <=> Acetyl-CoA + CO2 + NADH + H+ (R00209, EC 1.2.1.104). Catalysed by pyruvate dehydrogenase E1 component subunit beta: LOC145567414 (145567414), LOC145581589 (145581589), LOC145585079 (145585079), LOC145597733 (145597733), LOC145600381 (145600381), LOC145601526 (145601526), LOC145611274 (145611274), LOC145613511 (145613511), LOC145629261 (145629261), LOC145636096 (145636096), LOC145636097 (145636097); dihydrolipoyl dehydrogenase: LOC145564534 (145564534), LOC145582990 (145582990), LOC145606847 (145606847), LOC145629983 (145629983), LOC145631963 (145631963).
- L-Glutamate <=> L-Glutamine. 2 L-Glutamate + 2 Oxidized ferredoxin <=> L-Glutamine + 2-Oxoglutarate + 2 Reduced ferredoxin + 2 H+ (R00021, EC 1.4.7.1). Catalysed by glutamate synthase (ferredoxin): LOC145583279 (145583279), LOC145609270 (145609270), LOC145632318 (145632318).
- L-Glutamate <=> L-Glutamine. 2 L-Glutamate + NAD+ <=> L-Glutamine + 2-Oxoglutarate + NADH + H+ (R00093, EC 1.4.1.14). Catalysed by glutamate synthase (NADH): LOC145562710 (145562710), LOC145606593 (145606593), LOC145631608 (145631608).
- L-Glutamate <=> 2-Oxoglutarate. L-Glutamate + NAD+ + H2O <=> 2-Oxoglutarate + Ammonia + NADH + H+ (R00243, EC 1.4.1.3). Catalysed by glutamate dehydrogenase (NAD(P)+): LOC145583164, LOC145607866, LOC145632160.
- 2-Oxoglutarate <=> Succinyl-CoA. 2-Oxoglutarate + CoA + NAD+ <=> Succinyl-CoA + CO2 + NADH + H+ (R08549, EC 1.2.1.105). Catalysed by 2-oxoglutarate dehydrogenase E1 component: LOC145558834 (145558834), LOC145560404 (145560404), LOC145562128 (145562128), LOC145589841 (145589841), LOC145600926 (145600926), LOC145619141 (145619141); dihydrolipoyl dehydrogenase: LOC145564534, LOC145582990, LOC145606847, LOC145629983, LOC145631963.
- L-Glutamate <=> 4-Aminobutanoate. L-Glutamate <=> 4-Aminobutanoate + CO2 (R00261, EC 4.1.1.15). Catalysed by glutamate decarboxylase: LOC145559037 (145559037), LOC145561334 (145561334), LOC145562075 (145562075), LOC145590005 (145590005), LOC145600105 (145600105), LOC145621510 (145621510).
- L-Glutamate <=> L-Glutamyl-tRNA(Glu). tRNA(Glu) + L-Glutamate + ATP <=> L-Glutamyl-tRNA(Glu) + Diphosphate + AMP (R05578, EC 6.1.1.17). Catalysed by glutamyl-tRNA synthetase: LOC145558986 (145558986), LOC145567191 (145567191), LOC145589957 (145589957), LOC145598882 (145598882), LOC145603662 (145603662), LOC145619353 (145619353).
- L-Glutamyl-tRNA(Glu) <=> (S)-4-Amino-5-oxopentanoate. L-Glutamyl-tRNA(Glu) + NADPH + H+ <=> (S)-4-Amino-5-oxopentanoate + tRNA(Glu) + NADP+ (R04109, EC 1.2.1.70). Catalysed by glutamyl-tRNA reductase: LOC145592420 (145592420), LOC145613215 (145613215), LOC145638899 (145638899).
- Isocitrate <=> Glyoxylate. Isocitrate <=> Succinate + Glyoxylate (R00479, EC 4.1.3.1). Catalysed by isocitrate/methylisocitrate lyase: LOC145577675 (145577675), LOC145610457 (145610457), LOC145635769 (145635769).
- Isocitrate <=> 2-Oxoglutarate. Isocitrate + NAD+ <=> 2-Oxoglutarate + CO2 + NADH + H+ (R00709, EC 1.1.1.41). Catalysed by isocitrate dehydrogenase (NAD+): LOC145559148 (145559148), LOC145562483 (145562483), LOC145570514 (145570514), LOC145588410 (145588410), LOC145601121 (145601121), LOC145617209 (145617209), LOC145619190 (145619190), LOC145623901 (145623901), LOC145642652 (145642652).
- 3-Phospho-D-glycerate <=> 3-Phosphonooxypyruvate. 3-Phospho-D-glycerate + NAD+ <=> 3-Phosphonooxypyruvate + NADH + H+ (R01513, EC 1.1.1.95). Catalysed by D-3-phosphoglycerate dehydrogenase / 2-oxoglutarate reductase: LOC145589920 (145589920).
- D-Fructose 6-phosphate <=> D-Fructose 1,6-bisphosphate. Diphosphate + D-Fructose 6-phosphate <=> Orthophosphate + D-Fructose 1,6-bisphosphate (R00764, EC 2.7.1.90). Catalysed by diphosphate-dependent phosphofructokinase: LOC145577564 (145577564), LOC145592529 (145592529), LOC145611203 (145611203), LOC145615613 (145615613), LOC145636462 (145636462), LOC145638747 (145638747).
- L-Pipecolate <=> (S)-2,3,4,5-Tetrahydropyridine-2-carboxylate. L-Pipecolate + Oxygen <=> (S)-2,3,4,5-Tetrahydropyridine-2-carboxylate + Hydrogen peroxide (R02204, EC 1.5.3.7). Catalysed by sarcosine oxidase / L-pipecolate oxidase: LOC145593787 (145593787).
- Hydrogen sulfide + O-Acetyl-L-serine <=> Acetate + L-Cysteine. O-Acetyl-L-serine + Hydrogen sulfide <=> L-Cysteine + Acetate (R00897, EC 2.5.1.47). Catalysed by L-3-cyanoalanine synthase/ cysteine synthase: LOC145586808 (145586808), LOC145613150 (145613150), LOC145639587 (145639587).
- 2-Phospho-D-glycerate <=> 3-Phospho-D-glycerate (R01518, EC 5.4.2.11). Catalysed by 2,3-bisphosphoglycerate-dependent phosphoglycerate mutase: LOC145585277 (145585277), LOC145615132 (145615132), LOC145638142 (145638142).
- 4-Maleylacetoacetate <=> 4-Fumarylacetoacetate (R03181, EC 5.2.1.2). Catalysed by maleylacetoacetate isomerase: LOC145563945 (145563945), LOC145579553 (145579553), LOC145601045 (145601045), LOC145612399 (145612399), LOC145614599 (145614599), LOC145635381 (145635381), LOC145638482 (145638482), LOC145640865 (145640865), LOC145643108 (145643108).
- D-Gluconic acid <=> 6-Phospho-D-gluconate. ATP + D-Gluconic acid <=> ADP + 6-Phospho-D-gluconate (R01737, EC 2.7.1.12). Catalysed by gluconokinase: LOC145564235 (145564235), LOC145608623 (145608623), LOC145630239 (145630239).
- Xanthine <=> Urate. Xanthine + NAD+ + H2O <=> Urate + NADH + H+ (R02103, EC 1.17.1.4). Catalysed by xanthine dehydrogenase/oxidase: LOC145574175 (145574175), LOC145603781 (145603781), LOC145628432 (145628432).
- Urea <=> HCO3- + Ammonia. Urea + 2 H2O <=> HCO3- + 2 Ammonia (R13420, EC 3.5.1.5). Catalysed by urease: LOC145581640 (145581640), LOC145601034 (145601034), LOC145640312 (145640312).
- 3'-Phosphoadenylyl sulfate <=> Adenylyl sulfate. 3'-Phosphoadenylyl sulfate + H2O <=> Adenylyl sulfate + Orthophosphate (R00508, EC 3.1.3.7). Catalysed by 3'(2'), 5'-bisphosphate nucleotidase / inositol polyphosphate 1-phosphatase: LOC145562031 (145562031), LOC145562033 (145562033), LOC145600906 (145600906).
- UDP-glucose <=> UDP-glucuronate. UDP-glucose + H2O + 2 NAD+ <=> UDP-glucuronate + 2 NADH + 2 H+ (R00286, EC 1.1.1.22). Catalysed by UDPglucose 6-dehydrogenase: LOC145559054 (145559054), LOC145559536 (145559536), LOC145562235 (145562235), LOC145568490 (145568490), LOC145576707 (145576707), LOC145586227 (145586227), LOC145588544 (145588544), LOC145593600 (145593600), LOC145597704 (145597704), LOC145601466 (145601466), LOC145619593 (145619593), LOC145619594 (145619594), LOC145621064 (145621064), LOC145621113 (145621113), LOC145621173 (145621173), LOC145621194 (145621194), LOC145621195 (145621195), LOC145641763 (145641763).
- O-Phospho-L-serine <=> L-Serine. O-Phospho-L-serine + H2O <=> L-Serine + Orthophosphate (R00582, EC 3.1.3.3). Catalysed by phosphoserine phosphatase: LOC145568508 (145568508), LOC145597965 (145597965), LOC145601165 (145601165), LOC145601198 (145601198), LOC145601214 (145601214).
- Ethanol <=> Acetaldehyde. Ethanol + NADP+ <=> Acetaldehyde + NADPH + H+ (R00746, EC 1.1.1.2). Catalysed by alcohol dehydrogenase (NADP+): LOC145567597 (145567597), LOC145572607 (145572607), LOC145572608 (145572608), LOC145581878 (145581878), LOC145597583 (145597583), LOC145608160 (145608160), LOC145610453 (145610453), LOC145617115 (145617115), LOC145631874 (145631874).
- Ethanol <=> Acetaldehyde. Ethanol + NAD+ <=> Acetaldehyde + NADH + H+ (R00754, EC 1.1.1.1). Catalysed by alcohol dehydrogenase class-P: LOC145570331 (145570331), LOC145579083 (145579083), LOC145586447 (145586447), LOC145611150 (145611150), LOC145614292 (145614292), LOC145618541 (145618541), LOC145624190 (145624190), LOC145636019 (145636019), LOC145639178 (145639178).
- D-Fructose 1-phosphate <=> Glycerone phosphate. D-Fructose 1-phosphate <=> Glycerone phosphate + D-Glyceraldehyde (R02568, EC 4.1.2.13). Catalysed by fructose-bisphosphate aldolase, class I: LOC145558892, LOC145570570, LOC145572512, LOC145576108, LOC145589888, LOC145603606, LOC145603761, LOC145618672, LOC145618695, LOC145619250, LOC145623792, LOC145623805, LOC145626455, LOC145629506.
- alpha-D-Glucose <=> beta-D-Glucose (R01602, EC 5.1.3.3). Catalysed by aldose 1-epimerase: LOC145568225 (145568225), LOC145584823 (145584823), LOC145590823 (145590823), LOC145595407 (145595407), LOC145597842 (145597842), LOC145641805 (145641805).
- beta-D-Glucose <=> beta-D-Glucose 6-phosphate. ATP + beta-D-Glucose <=> ADP + beta-D-Glucose 6-phosphate (R01600, EC 2.7.1.1). Catalysed by hexokinase: LOC145558646 (145558646), LOC145558647 (145558647), LOC145560015 (145560015), LOC145575915 (145575915), LOC145579905 (145579905), LOC145587937 (145587937), LOC145587938 (145587938), LOC145588941 (145588941), LOC145590871 (145590871), LOC145603653 (145603653), LOC145610174 (145610174), LOC145614147 (145614147), LOC145619058 (145619058), LOC145620373 (145620373), LOC145621226 (145621226), LOC145628476 (145628476), LOC145635532 (145635532), LOC145640922 (145640922).
- alpha-D-Glucose <=> alpha-D-Glucose 6-phosphate. ATP + alpha-D-Glucose <=> ADP + alpha-D-Glucose 6-phosphate (R01786, EC 2.7.1.1). Catalysed by hexokinase: LOC145558646, LOC145558647, LOC145560015, LOC145575915, LOC145579905, LOC145587937, LOC145587938, LOC145588941, LOC145590871, LOC145603653, LOC145610174, LOC145614147, LOC145619058, LOC145620373, LOC145621226, LOC145628476, LOC145635532, LOC145640922.
- D-Glucose 1-phosphate <=> alpha-D-Glucose 6-phosphate (R00959, EC 5.4.2.2). Catalysed by phosphoglucomutase: LOC145556783 (145556783), LOC145562356 (145562356), LOC145562829 (145562829), LOC145601049 (145601049), LOC145607875 (145607875), LOC145631472 (145631472).
- L-Homoserine <=> L-Aspartate 4-semialdehyde. L-Homoserine + NAD+ <=> L-Aspartate 4-semialdehyde + NADH + H+ (R01773, EC 1.1.1.3). Catalysed by bifunctional aspartokinase / homoserine dehydrogenase 1: LOC145562640, LOC145608027, LOC145631684.
- L-Homoserine <=> L-Aspartate 4-semialdehyde. L-Homoserine + NADP+ <=> L-Aspartate 4-semialdehyde + NADPH + H+ (R01775, EC 1.1.1.3). Catalysed by bifunctional aspartokinase / homoserine dehydrogenase 1: LOC145562640, LOC145608027, LOC145631684.
- Pectin <=> Pectate. Pectin + n H2O <=> n Methanol + Pectate (R02362, EC 3.1.1.11). Catalysed by pectinesterase: LOC145556019 (145556019), LOC145556114 (145556114), LOC145560244 (145560244), LOC145561783 (145561783), LOC145564135 (145564135), LOC145564139 (145564139), LOC145570188 (145570188), LOC145570391 (145570391), LOC145572102 (145572102), LOC145574488 (145574488), LOC145574997 (145574997), LOC145576847 (145576847), LOC145578644 (145578644), LOC145579989 (145579989), LOC145580001 (145580001), LOC145581104 (145581104), LOC145583099 (145583099), LOC145584031 (145584031), LOC145584375 (145584375), LOC145584423 (145584423), LOC145584635 (145584635), LOC145585053 (145585053), LOC145585489 (145585489), LOC145585601 (145585601), LOC145586214 (145586214), LOC145588146 (145588146), LOC145591827 (145591827), LOC145591919 (145591919), LOC145593617 (145593617), LOC145595501 (145595501), LOC145599037 (145599037), LOC145600938 (145600938), LOC145603541 (145603541), LOC145603835 (145603835), LOC145604451 (145604451), LOC145605352 (145605352), LOC145607034 (145607034), LOC145607036 (145607036), LOC145609262 (145609262), LOC145609419 (145609419), LOC145609698 (145609698), LOC145611561 (145611561), LOC145612124 (145612124), LOC145613573 (145613573), LOC145613576 (145613576), LOC145615056 (145615056), LOC145615329 (145615329), LOC145615530 (145615530), LOC145615674 (145615674), LOC145616581 (145616581), LOC145617563 (145617563), LOC145617632 (145617632), LOC145620038 (145620038), LOC145624106 (145624106), LOC145624355 (145624355), LOC145626543 (145626543), LOC145627302 (145627302), LOC145628299 (145628299), LOC145630317 (145630317), LOC145630488 (145630488), LOC145630763 (145630763), LOC145631781 (145631781), LOC145634223 (145634223), LOC145635795 (145635795), LOC145638329 (145638329), LOC145638330 (145638330), LOC145638458 (145638458), LOC145638462 (145638462), LOC145641784 (145641784).
- Digalacturonate <=> D-Galacturonate. Digalacturonate + H2O <=> 2 D-Galacturonate (R07413, EC 3.2.1.67). Catalysed by galacturan 1,4-alpha-galacturonidase: LOC145558994 (145558994), LOC145570939 (145570939), LOC145570940 (145570940), LOC145575793 (145575793), LOC145575794 (145575794), LOC145581724 (145581724), LOC145584312 (145584312), LOC145585333 (145585333), LOC145589189 (145589189), LOC145601692 (145601692), LOC145604442 (145604442), LOC145604443 (145604443), LOC145607037 (145607037), LOC145613106 (145613106), LOC145613624 (145613624), LOC145613625 (145613625), LOC145613626 (145613626), LOC145615540 (145615540), LOC145615550 (145615550), LOC145616813 (145616813), LOC145618132 (145618132), LOC145620731 (145620731), LOC145628293 (145628293), LOC145628294 (145628294), LOC145632918 (145632918), LOC145638190 (145638190), LOC145640431 (145640431), LOC145640565 (145640565), LOC145640566 (145640566).
- Pectate <=> 4-(4-Deoxy-alpha-D-gluc-4-enuronosyl)-D-galacturonate. Pectate <=> 4-(4-Deoxy-alpha-D-gluc-4-enuronosyl)-D-galacturonate + Pectate (R02361, EC 4.2.2.2). Catalysed by pectate lyase: LOC145564210 (145564210), LOC145566180 (145566180), LOC145570108 (145570108), LOC145570256 (145570256), LOC145572000 (145572000), LOC145572003 (145572003), LOC145572444 (145572444), LOC145572652 (145572652), LOC145582765 (145582765), LOC145583012 (145583012), LOC145583148 (145583148), LOC145583465 (145583465), LOC145583840 (145583840), LOC145588979 (145588979), LOC145595418 (145595418), LOC145597121 (145597121), LOC145600808 (145600808), LOC145602019 (145602019), LOC145606578 (145606578), LOC145609399 (145609399), LOC145609420 (145609420), LOC145610204 (145610204), LOC145616385 (145616385), LOC145616636 (145616636), LOC145616664 (145616664), LOC145616688 (145616688), LOC145616712 (145616712), LOC145617482 (145617482), LOC145617584 (145617584), LOC145618533 (145618533), LOC145623861 (145623861), LOC145624284 (145624284), LOC145624682 (145624682), LOC145626836 (145626836), LOC145631728 (145631728), LOC145631993 (145631993), LOC145632145 (145632145), LOC145637642 (145637642), LOC145642723 (145642723).
- (S)-Lactate <=> Pyruvate. (S)-Lactate + NAD+ <=> Pyruvate + NADH + H+ (R00703, EC 1.1.1.27). Catalysed by L-lactate dehydrogenase: LOC145569512 (145569512), LOC145581681 (145581681), LOC145598602 (145598602).
- 6-Hydroxyhexanoic acid <=> Adipate semialdehyde. 6-Hydroxyhexanoic acid + NADP+ <=> Adipate semialdehyde + NADPH + H+ (R05231, EC 1.1.1.2). Catalysed by alcohol dehydrogenase (NADP+): LOC145567597, LOC145572607, LOC145572608, LOC145581878, LOC145597583, LOC145608160, LOC145610453, LOC145617115, LOC145631874.
- LL-2,6-Diaminoheptanedioate <=> meso-2,6-Diaminoheptanedioate (R02735, EC 5.1.1.7). Catalysed by diaminopimelate epimerase: LOC145563825 (145563825), LOC145586051 (145586051), LOC145595500 (145595500), LOC145641678 (145641678).
- 2,3,4,5-Tetrahydrodipicolinate <=> (2S,4S)-4-Hydroxy-2,3,4,5-tetrahydrodipicolinate. 2,3,4,5-Tetrahydrodipicolinate + NAD+ + H2O <=> (2S,4S)-4-Hydroxy-2,3,4,5-tetrahydrodipicolinate + NADH + H+ (R04198, EC 1.17.1.8). Catalysed by 4-hydroxy-tetrahydrodipicolinate reductase: LOC145564603 (145564603), LOC145590655 (145590655), LOC145598456 (145598456), LOC145609666 (145609666), LOC145629922 (145629922).
- 2,3,4,5-Tetrahydrodipicolinate <=> (2S,4S)-4-Hydroxy-2,3,4,5-tetrahydrodipicolinate. 2,3,4,5-Tetrahydrodipicolinate + NADP+ + H2O <=> (2S,4S)-4-Hydroxy-2,3,4,5-tetrahydrodipicolinate + NADPH + H+ (R04199, EC 1.17.1.8). Catalysed by 4-hydroxy-tetrahydrodipicolinate reductase: LOC145564603, LOC145590655, LOC145598456, LOC145609666, LOC145629922.
- (R)-Lactate <=> Methylglyoxal. (R)-Lactate <=> Methylglyoxal + H2O (R09796, EC 4.2.1.130). Catalysed by D-lactate dehydratase: LOC145605376 (145605376), LOC145629027 (145629027).

[Other genes on the map]
- LOC145558250 (145558250): prenylcysteine alpha-carboxyl methylesterase [K15889; EC 3.1.1.-]
- LOC145563645 (145563645): prenylcysteine alpha-carboxyl methylesterase [K15889; EC 3.1.1.-]
- LOC145601180 (145601180): prenylcysteine alpha-carboxyl methylesterase [K15889; EC 3.1.1.-]

[Modules complete in this genome]
- Assimilatory nitrate reduction, nitrate => ammonia (M00531)
- CAM (Crassulacean acid metabolism), dark (M00168)
